NT5001 (franciscozorrilla/melanie_screen_GEMs): Nitrogen metabolism
Organism: an organism or community that the file does not name
7 reactions and 7 genes.
The model file names no subsystems; reactions are grouped by the subsystem or pathway that their identifiers have in BiGG, VMH, KEGG or MetaCyc, so a group may be only a fragment of its pathway.

- Agmatine + H2O → H+ + Ammonium + N-Carbamoylputrescine in the cytosol. Agmatine deaminase (EC 3.5.3.12), encoded by NZ_AP025240_1_3298.
- 2 H+ + 2 H2O + N-Carbamoylputrescine → Bicarbonate + Ammonium + Putrescine in the cytosol. N-carbamoylputrescine amidohydrolase, encoded by NZ_AP025240_1_3297.
- CO2 + 5,10-Methylenetetrahydrofolate + NADH + Ammonium → Glycine + NAD+ + 5,6,7,8-Tetrahydrofolate in the cytosol. GLYCL 2 (EC 2.1.2.10), encoded by NZ_AP025240_1_3786.
- H+ + NADH + 2 Nitric oxide → H2O + Nitrous oxide + NAD+ in the cytosol. NADH:flavorubredoxin oxidoreductase (EC 1.7.1.14), encoded by NZ_AP025240_1_1984.
- H+ + Nitrous oxide + NADH → H2O + NAD+ + Nitrogen in the cytosol. Nitrous oxide reductase (nadh) (EC 1.7.99.6), no gene assigned.
- 16 ATP + 16 H2O + 4 Ferredoxin (reduced form 4:2) + Nitrogen → 16 ADP + 6 H+ + H2 + 2 Ammonium + 16 Phosphate + 4 Ferredoxin (oxidized form 4:2) in the cytosol. Nitrogenase, encoded by NZ_AP025240_1_2205.
- 2 H+ + 2 Nitric oxide + 2 Rubredoxin reduced → H2O + Nitrous oxide + 2 Rubredoxin oxidized in the cytosol. Nitric oxide reductase (rubredoxin), encoded by (NZ_AP025240_1_1561 and NZ_AP025240_1_1984) or (NZ_AP025240_1_1984 and NZ_AP025240_1_2359).

Genes: NZ_AP025240_1_3298, NZ_AP025240_1_3297, NZ_AP025240_1_3786, NZ_AP025240_1_1984, NZ_AP025240_1_2205, NZ_AP025240_1_1561, NZ_AP025240_1_2359